A KEGG organism pathway
Organism: Mycolicibacterium gilvum Spyr1 (Prokaryotes > Bacteria > Actinomycetota > Mycolicibacterium)
Derived from the reference map by orthology, which does not show that the pathway is active here.

[Genes]
  Mspyr1_17420: UDP-N-acetylmuramyl pentapeptide phosphotransferase/UDP-N-acetylglucosamine-1-phosphate transferase [K02851; EC 2.7.8.33, 2.7.8.35]
  Mspyr1_08430: glycosyltransferase [K20999]
  Mspyr1_08520: glycosyltransferase [K20999]

Name of this pathway: Exopolysaccharide biosynthesis - Mycolicibacterium gilvum Spyr1
KEGG pathway msp00543
Class: Metabolism > Glycan biosynthesis and metabolism
